# Longevity regulating pathway - multiple species - Canis lupus dingo (dingo)
KEGG pathway clud04213
Organism: Canis lupus dingo (dingo) (Eukaryotes > Animals > Mammals > Carnivora)
Genes are placed on KEGG's reference pathway by orthology. The organism may not use every step.
Class: Organismal Systems > Aging

Interactions and regulation (reference wiring, genes placed by orthology)
* INS activates INSR.
* INSR activates IRS1/IRS2/IRS4.
* IRS1/IRS2/IRS4 activates PIK3CD group (PIK3CD, PIK3CB, PIK3CA, PIK3R3, PIK3R1, PIK3R2).
* PIK3CD group activates Phosphatidylinositol-3,4,5-trisphosphate.
* Phosphatidylinositol-3,4,5-trisphosphate activates AKT2/AKT3/AKT1.
* AKT2/AKT3/AKT1 activates ADCY1 group (ADCY1, ADCY2, ADCY3, ADCY4, ADCY5, ADCY6, ADCY7, ADCY8, ADCY9, 112670489 [ADCY1]).
* AKT2/AKT3/AKT1 inhibits FOXO1/FOXO3 by phosphorylation.
* AKT2/AKT3/AKT1 activates MTOR/RPTOR/AKT1S1 by phosphorylation.
* AKT2/AKT3/AKT1 indirectly activates PRKAA2 group (PRKAA2, PRKAA1, PRKAB2, PRKAB1, PRKAG3, PRKAG2, PRKAG1).
* ADCY1 group activates 3',5'-Cyclic AMP.
* 3',5'-Cyclic AMP activates PRKACB/PRKACA.
* PRKACB/PRKACA inhibits FOXO1/FOXO3 by phosphorylation.
* FOXO1/FOXO3 induces expression of SOD2, CAT and ATG5.
* PRKAA2 group inhibits MTOR/RPTOR/AKT1S1.
* MTOR/RPTOR/AKT1S1 activates RPS6KB1/RPS6KB2 by phosphorylation.
* IGF1 activates IGF1R.
* IGF1R activates HRAS/KRAS/NRAS.
* HRAS/KRAS/NRAS activates PIK3CD group.
* INS/IGF1 activates IGF1R.
* IGF1R activates IRS1 and PIK3CD group.
* IRS1 activates PIK3CD group.
* AKT2/AKT3/AKT1 inhibits FOXO3 by phosphorylation.
* AKT2/AKT3/AKT1 activates MTOR/RPTOR by phosphorylation.
* FOXO3 induces expression of SOD2/SOD1 and HSPA8 group (HSPA8, CRYAB, 112641324 [HSPA1_6_8], 112641325 [HSPA1_6_8], 112650061 [HSPA1_6_8], 125752189 [HSPA1_6_8]).
* MTOR/RPTOR activates RPS6KB1/RPS6KB2 by phosphorylation.
* MTOR/RPTOR inhibits EIF4EBP2.
* EIF4EBP2 induces expression of SOD2/SOD1 and HSPA8 group.
* SIRT1 activates FOXO1/FOXO3.
* PRKAA2 group inhibits MTOR/RPTOR.
* HDAC2/HDAC1 indirectly inhibits SIRT1.
* INSR activates IRS1 and PIK3CD/PIK3CB/PIK3CA.
* IRS1 activates PIK3CD/PIK3CB/PIK3CA.
* PIK3CD/PIK3CB/PIK3CA activates Phosphatidylinositol-3,4,5-trisphosphate.
* RPS6KB1/RPS6KB2 inhibits FOXA2.
* FOXA2 induces expression of SOD2 and CAT.
* FOXO3 induces expression of SOD2 and CAT.
* SIRT1 activates FOXO3.

Genes
* PIK3CD (112646871): phosphatidylinositol 4,5-bisphosphate 3-kinase catalytic subunit delta isoform isoform X5 [K00922; EC 2.7.1.153]
* PIK3CB (112661215): phosphatidylinositol 4,5-bisphosphate 3-kinase catalytic subunit beta isoform [K00922; EC 2.7.1.153]
* PIK3CA (112662621): phosphatidylinositol 4,5-bisphosphate 3-kinase catalytic subunit alpha isoform [K00922; EC 2.7.1.153]
* PIK3R3 (112642563): phosphatidylinositol 3-kinase regulatory subunit gamma isoform X1 [K02649]
* PIK3R1 (112660199): phosphatidylinositol 3-kinase regulatory subunit alpha isoform X1 [K02649]
* PIK3R2 (112666735): phosphatidylinositol 3-kinase regulatory subunit beta [K02649]
* HRAS (112663536): GTPase HRas isoform X1 [K02833]
* 112641324: heat shock 70kDa protein 1/6/8 [K03283]
* 112641325: heat shock 70kDa protein 1/6/8 [K03283]
* 112650061: heat shock 70kDa protein 1/6/8 [K03283]
* HSPA8 (112671161): heat shock cognate 71 kDa protein isoform X2 [K03283]
* 125752189: heat shock 70kDa protein 1/6/8 [K03283]
* CLPB (112667460): ATP-dependent Clp protease ATP-binding subunit ClpB [K03695]
* CAT (112663457): catalase [K03781; EC 1.11.1.6]
* PRKACB (112640987): cAMP-dependent protein kinase catalytic subunit beta isoform X1 [K04345; EC 2.7.11.11]
* PRKACA (112666620): cAMP-dependent protein kinase catalytic subunit alpha isoform X1 [K04345; EC 2.7.11.11]
* AKT2 (112645463): RAC-beta serine/threonine-protein kinase isoform X1 [K04456; EC 2.7.11.1]
* AKT3 (112648737): RAC-gamma serine/threonine-protein kinase isoform X1 [K04456; EC 2.7.11.1]
* AKT1 (112658031): RAC-alpha serine/threonine-protein kinase [K04456; EC 2.7.11.1]
* INS (112663225): insulin [K04526]
* INSR (112666443): insulin receptor isoform X1 [K04527; EC 2.7.10.1]
* SOD2 (112644383): superoxide dismutase [Mn], mitochondrial [K04564; EC 1.15.1.1]
* SOD1 (112661655): superoxide dismutase [Cu-Zn] isoform X1 [K04565; EC 1.15.1.1]
* RPS6KB1 (112655510): ribosomal protein S6 kinase beta-1 isoform X1 [K04688; EC 2.7.11.1]
* RPS6KB2 (112659290): ribosomal protein S6 kinase beta-2 isoform X1 [K04688; EC 2.7.11.1]
* IGF1R (112653816): insulin-like growth factor 1 receptor isoform X1 [K05087; EC 2.7.10.1]
* IGF1 (112654388): insulin-like growth factor I isoform X2 [K05459]
* HDAC2 (112658381): histone deacetylase 2 isoform X1 [K06067; EC 3.5.1.98]
* HDAC1 (112659842): histone deacetylase 1 isoform X2 [K06067; EC 3.5.1.98]
* IRS2 (112655863): insulin receptor substrate 2 isoform X2 [K07187]
* PRKAA2 (112647094): 5'-AMP-activated protein kinase catalytic subunit alpha-2 isoform X1 [K07198; EC 2.7.11.31]
* PRKAA1 (112652680): 5'-AMP-activated protein kinase catalytic subunit alpha-1 isoform X1 [K07198; EC 2.7.11.31]
* PRKAB2 (112664082): 5'-AMP-activated protein kinase subunit beta-2 isoform X2 [K07199]
* PRKAB1 (112676653): 5'-AMP-activated protein kinase subunit beta-1 [K07199]
* PRKAG3 (112656757): 5'-AMP-activated protein kinase subunit gamma-3 isoform X3 [K07200]
* PRKAG2 (112663432): 5'-AMP-activated protein kinase subunit gamma-2 isoform X1 [K07200]
* PRKAG1 (112678282): 5'-AMP-activated protein kinase subunit gamma-1 isoform X3 [K07200]
* FOXO1 (112669362): forkhead box protein O1 [K07201]
* MTOR (112678102): serine/threonine-protein kinase mTOR [K07203; EC 2.7.11.1]
* RPTOR (112672911): regulatory-associated protein of mTOR isoform X1 [K07204]
* KRAS (112665533): GTPase KRas isoform X1 [K07827]
* NRAS (112664166): GTPase NRas [K07828]
* FOXA2 (112673482): hepatocyte nuclear factor 3-beta isoform X1 [K08035]
* ADCY1 (112650921): adenylate cyclase type 1 isoform X1 [K08041; EC 4.6.1.1]
* 112670489: adenylate cyclase type 1 [K08041; EC 4.6.1.1]
* ADCY2 (112662652): adenylate cyclase type 2 [K08042; EC 4.6.1.1]
* ADCY3 (112664701): adenylate cyclase type 3 [K08043; EC 4.6.1.1]
* ADCY4 (112657036): adenylate cyclase type 4 isoform X5 [K08044; EC 4.6.1.1]
* ADCY5 (112677166): adenylate cyclase type 5 isoform X2 [K08045; EC 4.6.1.1]
* ADCY6 (112678267): adenylate cyclase type 6 isoform X2 [K08046; EC 4.6.1.1]
* ADCY7 (112660528): LOW QUALITY PROTEIN: adenylate cyclase type 7 [K08047; EC 4.6.1.1]
* ADCY8 (112662113): adenylate cyclase type 8 isoform X1 [K08048; EC 4.6.1.1]
* ADCY9 (112640443): adenylate cyclase type 9 isoform X1 [K08049; EC 4.6.1.1]
* ATG5 (112658362): autophagy protein 5 isoform X1 [K08339]
* FOXO3 (112658587): forkhead box protein O3 [K09408]
* CRYAB (112671345): crystallin, alpha B [K09542]
* SIRT1 (112651335): NAD-dependent protein deacetylase sirtuin-1 isoform X1 [K11411; EC 2.3.1.286]
* IRS1 (112669817): insulin receptor substrate 1 [K16172]
* AKT1S1 (112645125): proline-rich AKT1 substrate 1 isoform X1 [K16184]
* IRS4 (112649305): insulin receptor substrate 4 [K17446]
* EIF4EBP2 (112651169): eukaryotic translation initiation factor 4E binding protein 2 [K18644]
